ME_matrix_GlcAer_WT (opencobra/cobratoolbox): Reactions with no subsystem (part 458 of 494)
Organism: an organism or community that the file does not name
61636 reactions.

- 4 GTP C10H12N5O14P3 + 8 H2O + tl_term_b3138_4_rib_cplx2 -> 4 EF-G.GDP + 4 EF-Tu.GDP + 4 RF2_mono_inact + 4 RF3_mono.GDP_inact + 4 Rrf_mono_inact + 4 asp1_tRNA + 4 b3138 [aa] + b3138_mRNA_2 + 4 GDP C10H12N5O11P2 + 12 H+ + 12 Phosphate + 4 rib_70. tl_term_b3138_4_rib_RF2_2, no gene assigned.
- 9 RF1_mono + 9 RF3_mono.GDP + 9 Rrf_mono + rib_70_elo2_b3138_9_cplx <-> tl_term_b3138_9_rib_cplx. tl_term_b3138_9_rib1, no gene assigned.
- 9 GTP C10H12N5O14P3 + 18 H2O + tl_term_b3138_9_rib_cplx -> 9 EF-G.GDP + 9 EF-Tu.GDP + 9 RF1_mono_inact + 9 RF3_mono.GDP_inact + 9 Rrf_mono_inact + 9 asp1_tRNA + 9 b3138 [aa] + b3138_mRNA_2 + 9 GDP C10H12N5O11P2 + 27 H+ + 27 Phosphate + 9 rib_70. tl_term_b3138_9_rib2, no gene assigned.
- 9 RF2_mono + 9 RF3_mono.GDP + 9 Rrf_mono + rib_70_elo2_b3138_9_cplx <-> tl_term_b3138_9_rib_cplx2. tl_term_b3138_9_rib_RF2_1, no gene assigned.
- 9 GTP C10H12N5O14P3 + 18 H2O + tl_term_b3138_9_rib_cplx2 -> 9 EF-G.GDP + 9 EF-Tu.GDP + 9 RF2_mono_inact + 9 RF3_mono.GDP_inact + 9 Rrf_mono_inact + 9 asp1_tRNA + 9 b3138 [aa] + b3138_mRNA_2 + 9 GDP C10H12N5O11P2 + 27 H+ + 27 Phosphate + 9 rib_70. tl_term_b3138_9_rib_RF2_2, no gene assigned.
- 15 RF1_mono + 15 RF3_mono.GDP + 15 Rrf_mono + rib_70_elo2_b3139_15_cplx <-> tl_term_b3139_15_rib_cplx. tl_term_b3139_15_rib1, no gene assigned.
- 15 GTP C10H12N5O14P3 + 30 H2O + tl_term_b3139_15_rib_cplx -> 15 EF-G.GDP + 15 EF-Tu.GDP + 15 RF1_mono_inact + 15 RF3_mono.GDP_inact + 15 Rrf_mono_inact + 15 b3139 [aa] + b3139_mRNA_2 + 15 GDP C10H12N5O11P2 + 45 H+ + 15 ile1_tRNA + 45 Phosphate + 15 rib_70. tl_term_b3139_15_rib2, no gene assigned.
- b3139_mRNA_2 -> b3139_mRNA_1 + b3139_min_slack + b3139_max_slack. b3139_CONV2, no gene assigned.
- RF1_mono + RF3_mono.GDP + Rrf_mono + rib_70_elo2_b3139_1_cplx <-> tl_term_b3139_1_rib_cplx. tl_term_b3139_1_rib1, no gene assigned.
- GTP C10H12N5O14P3 + 2 H2O + tl_term_b3139_1_rib_cplx -> EF-G.GDP + EF-Tu.GDP + RF1_mono_inact + RF3_mono.GDP_inact + Rrf_mono_inact + b3139 [aa] + b3139_mRNA_2 + GDP C10H12N5O11P2 + 3 H+ + ile1_tRNA + 3 Phosphate + rib_70. tl_term_b3139_1_rib2, no gene assigned.
- 7 RF1_mono + 7 RF3_mono.GDP + 7 Rrf_mono + rib_70_elo2_b3139_7_cplx <-> tl_term_b3139_7_rib_cplx. tl_term_b3139_7_rib1, no gene assigned.
- 7 GTP C10H12N5O14P3 + 14 H2O + tl_term_b3139_7_rib_cplx -> 7 EF-G.GDP + 7 EF-Tu.GDP + 7 RF1_mono_inact + 7 RF3_mono.GDP_inact + 7 Rrf_mono_inact + 7 b3139 [aa] + b3139_mRNA_2 + 7 GDP C10H12N5O11P2 + 21 H+ + 7 ile1_tRNA + 21 Phosphate + 7 rib_70. tl_term_b3139_7_rib2, no gene assigned.
- 15 RF1_mono + 15 RF3_mono.GDP + 15 Rrf_mono + rib_70_elo2_b3140_15_cplx <-> tl_term_b3140_15_rib_cplx. tl_term_b3140_15_rib1, no gene assigned.
- 15 GTP C10H12N5O14P3 + 30 H2O + tl_term_b3140_15_rib_cplx -> 15 EF-G.GDP + 15 EF-Tu.GDP + 15 RF1_mono_inact + 15 RF3_mono.GDP_inact + 15 Rrf_mono_inact + 15 b3140 [aa] + b3140_mRNA_2 + 15 GDP C10H12N5O11P2 + 45 H+ + 15 leu2_tRNA + 45 Phosphate + 15 rib_70. tl_term_b3140_15_rib2, no gene assigned.
- b3140_mRNA_2 -> b3140_mRNA_1 + b3140_min_slack + b3140_max_slack. b3140_CONV2, no gene assigned.
- 15 RF2_mono + 15 RF3_mono.GDP + 15 Rrf_mono + rib_70_elo2_b3140_15_cplx <-> tl_term_b3140_15_rib_cplx2. tl_term_b3140_15_rib_RF2_1, no gene assigned.
- 15 GTP C10H12N5O14P3 + 30 H2O + tl_term_b3140_15_rib_cplx2 -> 15 EF-G.GDP + 15 EF-Tu.GDP + 15 RF2_mono_inact + 15 RF3_mono.GDP_inact + 15 Rrf_mono_inact + 15 b3140 [aa] + b3140_mRNA_2 + 15 GDP C10H12N5O11P2 + 45 H+ + 15 leu2_tRNA + 45 Phosphate + 15 rib_70. tl_term_b3140_15_rib_RF2_2, no gene assigned.
- RF1_mono + RF3_mono.GDP + Rrf_mono + rib_70_elo2_b3140_1_cplx <-> tl_term_b3140_1_rib_cplx. tl_term_b3140_1_rib1, no gene assigned.
- GTP C10H12N5O14P3 + 2 H2O + tl_term_b3140_1_rib_cplx -> EF-G.GDP + EF-Tu.GDP + RF1_mono_inact + RF3_mono.GDP_inact + Rrf_mono_inact + b3140 [aa] + b3140_mRNA_2 + GDP C10H12N5O11P2 + 3 H+ + leu2_tRNA + 3 Phosphate + rib_70. tl_term_b3140_1_rib2, no gene assigned.
- RF2_mono + RF3_mono.GDP + Rrf_mono + rib_70_elo2_b3140_1_cplx <-> tl_term_b3140_1_rib_cplx2. tl_term_b3140_1_rib_RF2_1, no gene assigned.
- GTP C10H12N5O14P3 + 2 H2O + tl_term_b3140_1_rib_cplx2 -> EF-G.GDP + EF-Tu.GDP + RF2_mono_inact + RF3_mono.GDP_inact + Rrf_mono_inact + b3140 [aa] + b3140_mRNA_2 + GDP C10H12N5O11P2 + 3 H+ + leu2_tRNA + 3 Phosphate + rib_70. tl_term_b3140_1_rib_RF2_2, no gene assigned.
- 7 RF1_mono + 7 RF3_mono.GDP + 7 Rrf_mono + rib_70_elo2_b3140_7_cplx <-> tl_term_b3140_7_rib_cplx. tl_term_b3140_7_rib1, no gene assigned.
- 7 GTP C10H12N5O14P3 + 14 H2O + tl_term_b3140_7_rib_cplx -> 7 EF-G.GDP + 7 EF-Tu.GDP + 7 RF1_mono_inact + 7 RF3_mono.GDP_inact + 7 Rrf_mono_inact + 7 b3140 [aa] + b3140_mRNA_2 + 7 GDP C10H12N5O11P2 + 21 H+ + 7 leu2_tRNA + 21 Phosphate + 7 rib_70. tl_term_b3140_7_rib2, no gene assigned.
- 7 RF2_mono + 7 RF3_mono.GDP + 7 Rrf_mono + rib_70_elo2_b3140_7_cplx <-> tl_term_b3140_7_rib_cplx2. tl_term_b3140_7_rib_RF2_1, no gene assigned.
- 7 GTP C10H12N5O14P3 + 14 H2O + tl_term_b3140_7_rib_cplx2 -> 7 EF-G.GDP + 7 EF-Tu.GDP + 7 RF2_mono_inact + 7 RF3_mono.GDP_inact + 7 Rrf_mono_inact + 7 b3140 [aa] + b3140_mRNA_2 + 7 GDP C10H12N5O11P2 + 21 H+ + 7 leu2_tRNA + 21 Phosphate + 7 rib_70. tl_term_b3140_7_rib_RF2_2, no gene assigned.
- 14 RF1_mono + 14 RF3_mono.GDP + 14 Rrf_mono + rib_70_elo2_b3141_14_cplx <-> tl_term_b3141_14_rib_cplx. tl_term_b3141_14_rib1, no gene assigned.
- 14 GTP C10H12N5O14P3 + 28 H2O + tl_term_b3141_14_rib_cplx -> 14 EF-G.GDP + 14 EF-Tu.GDP + 14 RF1_mono_inact + 14 RF3_mono.GDP_inact + 14 Rrf_mono_inact + 14 b3141 [aa] + b3141_mRNA_2 + 14 GDP C10H12N5O11P2 + 42 H+ + 42 Phosphate + 14 rib_70 + 14 thr1_tRNA. tl_term_b3141_14_rib2, no gene assigned.
- b3141_mRNA_2 -> b3141_mRNA_1 + b3141_min_slack + b3141_max_slack. b3141_CONV2, no gene assigned.
- 14 RF2_mono + 14 RF3_mono.GDP + 14 Rrf_mono + rib_70_elo2_b3141_14_cplx <-> tl_term_b3141_14_rib_cplx2. tl_term_b3141_14_rib_RF2_1, no gene assigned.
- 14 GTP C10H12N5O14P3 + 28 H2O + tl_term_b3141_14_rib_cplx2 -> 14 EF-G.GDP + 14 EF-Tu.GDP + 14 RF2_mono_inact + 14 RF3_mono.GDP_inact + 14 Rrf_mono_inact + 14 b3141 [aa] + b3141_mRNA_2 + 14 GDP C10H12N5O11P2 + 42 H+ + 42 Phosphate + 14 rib_70 + 14 thr1_tRNA. tl_term_b3141_14_rib_RF2_2, no gene assigned.
- RF1_mono + RF3_mono.GDP + Rrf_mono + rib_70_elo2_b3141_1_cplx <-> tl_term_b3141_1_rib_cplx. tl_term_b3141_1_rib1, no gene assigned.
- GTP C10H12N5O14P3 + 2 H2O + tl_term_b3141_1_rib_cplx -> EF-G.GDP + EF-Tu.GDP + RF1_mono_inact + RF3_mono.GDP_inact + Rrf_mono_inact + b3141 [aa] + b3141_mRNA_2 + GDP C10H12N5O11P2 + 3 H+ + 3 Phosphate + rib_70 + thr1_tRNA. tl_term_b3141_1_rib2, no gene assigned.
- RF2_mono + RF3_mono.GDP + Rrf_mono + rib_70_elo2_b3141_1_cplx <-> tl_term_b3141_1_rib_cplx2. tl_term_b3141_1_rib_RF2_1, no gene assigned.
- GTP C10H12N5O14P3 + 2 H2O + tl_term_b3141_1_rib_cplx2 -> EF-G.GDP + EF-Tu.GDP + RF2_mono_inact + RF3_mono.GDP_inact + Rrf_mono_inact + b3141 [aa] + b3141_mRNA_2 + GDP C10H12N5O11P2 + 3 H+ + 3 Phosphate + rib_70 + thr1_tRNA. tl_term_b3141_1_rib_RF2_2, no gene assigned.
- 7 RF1_mono + 7 RF3_mono.GDP + 7 Rrf_mono + rib_70_elo2_b3141_7_cplx <-> tl_term_b3141_7_rib_cplx. tl_term_b3141_7_rib1, no gene assigned.
- 7 GTP C10H12N5O14P3 + 14 H2O + tl_term_b3141_7_rib_cplx -> 7 EF-G.GDP + 7 EF-Tu.GDP + 7 RF1_mono_inact + 7 RF3_mono.GDP_inact + 7 Rrf_mono_inact + 7 b3141 [aa] + b3141_mRNA_2 + 7 GDP C10H12N5O11P2 + 21 H+ + 21 Phosphate + 7 rib_70 + 7 thr1_tRNA. tl_term_b3141_7_rib2, no gene assigned.
- 7 RF2_mono + 7 RF3_mono.GDP + 7 Rrf_mono + rib_70_elo2_b3141_7_cplx <-> tl_term_b3141_7_rib_cplx2. tl_term_b3141_7_rib_RF2_1, no gene assigned.
- 7 GTP C10H12N5O14P3 + 14 H2O + tl_term_b3141_7_rib_cplx2 -> 7 EF-G.GDP + 7 EF-Tu.GDP + 7 RF2_mono_inact + 7 RF3_mono.GDP_inact + 7 Rrf_mono_inact + 7 b3141 [aa] + b3141_mRNA_2 + 7 GDP C10H12N5O11P2 + 21 H+ + 21 Phosphate + 7 rib_70 + 7 thr1_tRNA. tl_term_b3141_7_rib_RF2_2, no gene assigned.
- 12 RF1_mono + 12 RF3_mono.GDP + 12 Rrf_mono + rib_70_elo2_b3161_12_cplx <-> tl_term_b3161_12_rib_cplx. tl_term_b3161_12_rib1, no gene assigned.
- 12 GTP C10H12N5O14P3 + 24 H2O + tl_term_b3161_12_rib_cplx -> 12 EF-G.GDP + 12 EF-Tu.GDP + 12 RF1_mono_inact + 12 RF3_mono.GDP_inact + 12 Rrf_mono_inact + 12 b3161 [aa] + b3161_mRNA_2 + 12 GDP C10H12N5O11P2 + 12 gln1_tRNA + 36 H+ + 36 Phosphate + 12 rib_70. tl_term_b3161_12_rib2, no gene assigned.
- b3161_mRNA_2 -> b3161_mRNA_1 + b3161_min_slack + b3161_max_slack. b3161_CONV2, no gene assigned.
- 12 RF2_mono + 12 RF3_mono.GDP + 12 Rrf_mono + rib_70_elo2_b3161_12_cplx <-> tl_term_b3161_12_rib_cplx2. tl_term_b3161_12_rib_RF2_1, no gene assigned.
- 12 GTP C10H12N5O14P3 + 24 H2O + tl_term_b3161_12_rib_cplx2 -> 12 EF-G.GDP + 12 EF-Tu.GDP + 12 RF2_mono_inact + 12 RF3_mono.GDP_inact + 12 Rrf_mono_inact + 12 b3161 [aa] + b3161_mRNA_2 + 12 GDP C10H12N5O11P2 + 12 gln1_tRNA + 36 H+ + 36 Phosphate + 12 rib_70. tl_term_b3161_12_rib_RF2_2, no gene assigned.
- RF1_mono + RF3_mono.GDP + Rrf_mono + rib_70_elo2_b3161_1_cplx <-> tl_term_b3161_1_rib_cplx. tl_term_b3161_1_rib1, no gene assigned.
- GTP C10H12N5O14P3 + 2 H2O + tl_term_b3161_1_rib_cplx -> EF-G.GDP + EF-Tu.GDP + RF1_mono_inact + RF3_mono.GDP_inact + Rrf_mono_inact + b3161 [aa] + b3161_mRNA_2 + GDP C10H12N5O11P2 + gln1_tRNA + 3 H+ + 3 Phosphate + rib_70. tl_term_b3161_1_rib2, no gene assigned.
- RF2_mono + RF3_mono.GDP + Rrf_mono + rib_70_elo2_b3161_1_cplx <-> tl_term_b3161_1_rib_cplx2. tl_term_b3161_1_rib_RF2_1, no gene assigned.
- GTP C10H12N5O14P3 + 2 H2O + tl_term_b3161_1_rib_cplx2 -> EF-G.GDP + EF-Tu.GDP + RF2_mono_inact + RF3_mono.GDP_inact + Rrf_mono_inact + b3161 [aa] + b3161_mRNA_2 + GDP C10H12N5O11P2 + gln1_tRNA + 3 H+ + 3 Phosphate + rib_70. tl_term_b3161_1_rib_RF2_2, no gene assigned.
- 24 RF1_mono + 24 RF3_mono.GDP + 24 Rrf_mono + rib_70_elo2_b3161_24_cplx <-> tl_term_b3161_24_rib_cplx. tl_term_b3161_24_rib1, no gene assigned.
- 24 GTP C10H12N5O14P3 + 48 H2O + tl_term_b3161_24_rib_cplx -> 24 EF-G.GDP + 24 EF-Tu.GDP + 24 RF1_mono_inact + 24 RF3_mono.GDP_inact + 24 Rrf_mono_inact + 24 b3161 [aa] + b3161_mRNA_2 + 24 GDP C10H12N5O11P2 + 24 gln1_tRNA + 72 H+ + 72 Phosphate + 24 rib_70. tl_term_b3161_24_rib2, no gene assigned.
- 24 RF2_mono + 24 RF3_mono.GDP + 24 Rrf_mono + rib_70_elo2_b3161_24_cplx <-> tl_term_b3161_24_rib_cplx2. tl_term_b3161_24_rib_RF2_1, no gene assigned.
- 24 GTP C10H12N5O14P3 + 48 H2O + tl_term_b3161_24_rib_cplx2 -> 24 EF-G.GDP + 24 EF-Tu.GDP + 24 RF2_mono_inact + 24 RF3_mono.GDP_inact + 24 Rrf_mono_inact + 24 b3161 [aa] + b3161_mRNA_2 + 24 GDP C10H12N5O11P2 + 24 gln1_tRNA + 72 H+ + 72 Phosphate + 24 rib_70. tl_term_b3161_24_rib_RF2_2, no gene assigned.
- RF1_mono + RF3_mono.GDP + Rrf_mono + rib_70_elo2_b3164_1_cplx <-> tl_term_b3164_1_rib_cplx. tl_term_b3164_1_rib1, no gene assigned.
- GTP C10H12N5O14P3 + 2 H2O + tl_term_b3164_1_rib_cplx -> EF-G.GDP + EF-Tu.GDP + RF1_mono_inact + RF3_mono.GDP_inact + Rrf_mono_inact + b3164 [aa] + b3164_mRNA_2 + GDP C10H12N5O11P2 + glu1_tRNA + 3 H+ + 3 Phosphate + rib_70. tl_term_b3164_1_rib2, no gene assigned.
- b3164_mRNA_2 -> b3164_mRNA_1 + b3164_min_slack + b3164_max_slack. b3164_CONV2, no gene assigned.
- RF2_mono + RF3_mono.GDP + Rrf_mono + rib_70_elo2_b3164_1_cplx <-> tl_term_b3164_1_rib_cplx2. tl_term_b3164_1_rib_RF2_1, no gene assigned.
- GTP C10H12N5O14P3 + 2 H2O + tl_term_b3164_1_rib_cplx2 -> EF-G.GDP + EF-Tu.GDP + RF2_mono_inact + RF3_mono.GDP_inact + Rrf_mono_inact + b3164 [aa] + b3164_mRNA_2 + GDP C10H12N5O11P2 + glu1_tRNA + 3 H+ + 3 Phosphate + rib_70. tl_term_b3164_1_rib_RF2_2, no gene assigned.
- 21 RF1_mono + 21 RF3_mono.GDP + 21 Rrf_mono + rib_70_elo2_b3164_21_cplx <-> tl_term_b3164_21_rib_cplx. tl_term_b3164_21_rib1, no gene assigned.
- 21 GTP C10H12N5O14P3 + 42 H2O + tl_term_b3164_21_rib_cplx -> 21 EF-G.GDP + 21 EF-Tu.GDP + 21 RF1_mono_inact + 21 RF3_mono.GDP_inact + 21 Rrf_mono_inact + 21 b3164 [aa] + b3164_mRNA_2 + 21 GDP C10H12N5O11P2 + 21 glu1_tRNA + 63 H+ + 63 Phosphate + 21 rib_70. tl_term_b3164_21_rib2, no gene assigned.
- 21 RF2_mono + 21 RF3_mono.GDP + 21 Rrf_mono + rib_70_elo2_b3164_21_cplx <-> tl_term_b3164_21_rib_cplx2. tl_term_b3164_21_rib_RF2_1, no gene assigned.
- 21 GTP C10H12N5O14P3 + 42 H2O + tl_term_b3164_21_rib_cplx2 -> 21 EF-G.GDP + 21 EF-Tu.GDP + 21 RF2_mono_inact + 21 RF3_mono.GDP_inact + 21 Rrf_mono_inact + 21 b3164 [aa] + b3164_mRNA_2 + 21 GDP C10H12N5O11P2 + 21 glu1_tRNA + 63 H+ + 63 Phosphate + 21 rib_70. tl_term_b3164_21_rib_RF2_2, no gene assigned.
- 43 RF1_mono + 43 RF3_mono.GDP + 43 Rrf_mono + rib_70_elo2_b3164_43_cplx <-> tl_term_b3164_43_rib_cplx. tl_term_b3164_43_rib1, no gene assigned.
- 43 GTP C10H12N5O14P3 + 86 H2O + tl_term_b3164_43_rib_cplx -> 43 EF-G.GDP + 43 EF-Tu.GDP + 43 RF1_mono_inact + 43 RF3_mono.GDP_inact + 43 Rrf_mono_inact + 43 b3164 [aa] + b3164_mRNA_2 + 43 GDP C10H12N5O11P2 + 43 glu1_tRNA + 129 H+ + 129 Phosphate + 43 rib_70. tl_term_b3164_43_rib2, no gene assigned.
- 43 RF2_mono + 43 RF3_mono.GDP + 43 Rrf_mono + rib_70_elo2_b3164_43_cplx <-> tl_term_b3164_43_rib_cplx2. tl_term_b3164_43_rib_RF2_1, no gene assigned.
- 43 GTP C10H12N5O14P3 + 86 H2O + tl_term_b3164_43_rib_cplx2 -> 43 EF-G.GDP + 43 EF-Tu.GDP + 43 RF2_mono_inact + 43 RF3_mono.GDP_inact + 43 Rrf_mono_inact + 43 b3164 [aa] + b3164_mRNA_2 + 43 GDP C10H12N5O11P2 + 43 glu1_tRNA + 129 H+ + 129 Phosphate + 43 rib_70. tl_term_b3164_43_rib_RF2_2, no gene assigned.
- RF1_mono + RF3_mono.GDP + Rrf_mono + rib_70_elo2_b3165_1_cplx <-> tl_term_b3165_1_rib_cplx. tl_term_b3165_1_rib1, no gene assigned.
- GTP C10H12N5O14P3 + 2 H2O + tl_term_b3165_1_rib_cplx -> EF-G.GDP + EF-Tu.GDP + RF1_mono_inact + RF3_mono.GDP_inact + Rrf_mono_inact + arg1_tRNA + b3165 [aa] + b3165_mRNA_2 + GDP C10H12N5O11P2 + 3 H+ + 3 Phosphate + rib_70. tl_term_b3165_1_rib2, no gene assigned.
- b3165_mRNA_2 -> b3165_mRNA_1 + b3165_min_slack + b3165_max_slack. b3165_CONV2, no gene assigned.
- RF2_mono + RF3_mono.GDP + Rrf_mono + rib_70_elo2_b3165_1_cplx <-> tl_term_b3165_1_rib_cplx2. tl_term_b3165_1_rib_RF2_1, no gene assigned.
- GTP C10H12N5O14P3 + 2 H2O + tl_term_b3165_1_rib_cplx2 -> EF-G.GDP + EF-Tu.GDP + RF2_mono_inact + RF3_mono.GDP_inact + Rrf_mono_inact + arg1_tRNA + b3165 [aa] + b3165_mRNA_2 + GDP C10H12N5O11P2 + 3 H+ + 3 Phosphate + rib_70. tl_term_b3165_1_rib_RF2_2, no gene assigned.
- 2 RF1_mono + 2 RF3_mono.GDP + 2 Rrf_mono + rib_70_elo2_b3165_2_cplx <-> tl_term_b3165_2_rib_cplx. tl_term_b3165_2_rib1, no gene assigned.
- 2 GTP C10H12N5O14P3 + 4 H2O + tl_term_b3165_2_rib_cplx -> 2 EF-G.GDP + 2 EF-Tu.GDP + 2 RF1_mono_inact + 2 RF3_mono.GDP_inact + 2 Rrf_mono_inact + 2 arg1_tRNA + 2 b3165 [aa] + b3165_mRNA_2 + 2 GDP C10H12N5O11P2 + 6 H+ + 6 Phosphate + 2 rib_70. tl_term_b3165_2_rib2, no gene assigned.
- 2 RF2_mono + 2 RF3_mono.GDP + 2 Rrf_mono + rib_70_elo2_b3165_2_cplx <-> tl_term_b3165_2_rib_cplx2. tl_term_b3165_2_rib_RF2_1, no gene assigned.
- 2 GTP C10H12N5O14P3 + 4 H2O + tl_term_b3165_2_rib_cplx2 -> 2 EF-G.GDP + 2 EF-Tu.GDP + 2 RF2_mono_inact + 2 RF3_mono.GDP_inact + 2 Rrf_mono_inact + 2 arg1_tRNA + 2 b3165 [aa] + b3165_mRNA_2 + 2 GDP C10H12N5O11P2 + 6 H+ + 6 Phosphate + 2 rib_70. tl_term_b3165_2_rib_RF2_2, no gene assigned.
- 5 RF1_mono + 5 RF3_mono.GDP + 5 Rrf_mono + rib_70_elo2_b3165_5_cplx <-> tl_term_b3165_5_rib_cplx. tl_term_b3165_5_rib1, no gene assigned.
- 5 GTP C10H12N5O14P3 + 10 H2O + tl_term_b3165_5_rib_cplx -> 5 EF-G.GDP + 5 EF-Tu.GDP + 5 RF1_mono_inact + 5 RF3_mono.GDP_inact + 5 Rrf_mono_inact + 5 arg1_tRNA + 5 b3165 [aa] + b3165_mRNA_2 + 5 GDP C10H12N5O11P2 + 15 H+ + 15 Phosphate + 5 rib_70. tl_term_b3165_5_rib2, no gene assigned.
- 5 RF2_mono + 5 RF3_mono.GDP + 5 Rrf_mono + rib_70_elo2_b3165_5_cplx <-> tl_term_b3165_5_rib_cplx2. tl_term_b3165_5_rib_RF2_1, no gene assigned.
- 5 GTP C10H12N5O14P3 + 10 H2O + tl_term_b3165_5_rib_cplx2 -> 5 EF-G.GDP + 5 EF-Tu.GDP + 5 RF2_mono_inact + 5 RF3_mono.GDP_inact + 5 Rrf_mono_inact + 5 arg1_tRNA + 5 b3165 [aa] + b3165_mRNA_2 + 5 GDP C10H12N5O11P2 + 15 H+ + 15 Phosphate + 5 rib_70. tl_term_b3165_5_rib_RF2_2, no gene assigned.
- 18 RF1_mono + 18 RF3_mono.GDP + 18 Rrf_mono + rib_70_elo2_b3166_18_cplx <-> tl_term_b3166_18_rib_cplx. tl_term_b3166_18_rib1, no gene assigned.
- 18 GTP C10H12N5O14P3 + 36 H2O + tl_term_b3166_18_rib_cplx -> 18 EF-G.GDP + 18 EF-Tu.GDP + 18 RF1_mono_inact + 18 RF3_mono.GDP_inact + 18 Rrf_mono_inact + 18 ala1_tRNA + 18 b3166 [aa] + b3166_mRNA_2 + 18 GDP C10H12N5O11P2 + 54 H+ + 54 Phosphate + 18 rib_70. tl_term_b3166_18_rib2, no gene assigned.
- b3166_mRNA_2 -> b3166_mRNA_1 + b3166_min_slack + b3166_max_slack. b3166_CONV2, no gene assigned.
- 18 RF2_mono + 18 RF3_mono.GDP + 18 Rrf_mono + rib_70_elo2_b3166_18_cplx <-> tl_term_b3166_18_rib_cplx2. tl_term_b3166_18_rib_RF2_1, no gene assigned.
- 18 GTP C10H12N5O14P3 + 36 H2O + tl_term_b3166_18_rib_cplx2 -> 18 EF-G.GDP + 18 EF-Tu.GDP + 18 RF2_mono_inact + 18 RF3_mono.GDP_inact + 18 Rrf_mono_inact + 18 ala1_tRNA + 18 b3166 [aa] + b3166_mRNA_2 + 18 GDP C10H12N5O11P2 + 54 H+ + 54 Phosphate + 18 rib_70. tl_term_b3166_18_rib_RF2_2, no gene assigned.
- RF1_mono + RF3_mono.GDP + Rrf_mono + rib_70_elo2_b3166_1_cplx <-> tl_term_b3166_1_rib_cplx. tl_term_b3166_1_rib1, no gene assigned.
- GTP C10H12N5O14P3 + 2 H2O + tl_term_b3166_1_rib_cplx -> EF-G.GDP + EF-Tu.GDP + RF1_mono_inact + RF3_mono.GDP_inact + Rrf_mono_inact + ala1_tRNA + b3166 [aa] + b3166_mRNA_2 + GDP C10H12N5O11P2 + 3 H+ + 3 Phosphate + rib_70. tl_term_b3166_1_rib2, no gene assigned.
- RF2_mono + RF3_mono.GDP + Rrf_mono + rib_70_elo2_b3166_1_cplx <-> tl_term_b3166_1_rib_cplx2. tl_term_b3166_1_rib_RF2_1, no gene assigned.
- GTP C10H12N5O14P3 + 2 H2O + tl_term_b3166_1_rib_cplx2 -> EF-G.GDP + EF-Tu.GDP + RF2_mono_inact + RF3_mono.GDP_inact + Rrf_mono_inact + ala1_tRNA + b3166 [aa] + b3166_mRNA_2 + GDP C10H12N5O11P2 + 3 H+ + 3 Phosphate + rib_70. tl_term_b3166_1_rib_RF2_2, no gene assigned.
- 9 RF1_mono + 9 RF3_mono.GDP + 9 Rrf_mono + rib_70_elo2_b3166_9_cplx <-> tl_term_b3166_9_rib_cplx. tl_term_b3166_9_rib1, no gene assigned.
- 9 GTP C10H12N5O14P3 + 18 H2O + tl_term_b3166_9_rib_cplx -> 9 EF-G.GDP + 9 EF-Tu.GDP + 9 RF1_mono_inact + 9 RF3_mono.GDP_inact + 9 Rrf_mono_inact + 9 ala1_tRNA + 9 b3166 [aa] + b3166_mRNA_2 + 9 GDP C10H12N5O11P2 + 27 H+ + 27 Phosphate + 9 rib_70. tl_term_b3166_9_rib2, no gene assigned.
- 9 RF2_mono + 9 RF3_mono.GDP + 9 Rrf_mono + rib_70_elo2_b3166_9_cplx <-> tl_term_b3166_9_rib_cplx2. tl_term_b3166_9_rib_RF2_1, no gene assigned.
- 9 GTP C10H12N5O14P3 + 18 H2O + tl_term_b3166_9_rib_cplx2 -> 9 EF-G.GDP + 9 EF-Tu.GDP + 9 RF2_mono_inact + 9 RF3_mono.GDP_inact + 9 Rrf_mono_inact + 9 ala1_tRNA + 9 b3166 [aa] + b3166_mRNA_2 + 9 GDP C10H12N5O11P2 + 27 H+ + 27 Phosphate + 9 rib_70. tl_term_b3166_9_rib_RF2_2, no gene assigned.
- RF1_mono + RF3_mono.GDP + Rrf_mono + rib_70_elo2_b3167_1_cplx <-> tl_term_b3167_1_rib_cplx. tl_term_b3167_1_rib1, no gene assigned.
- GTP C10H12N5O14P3 + 2 H2O + tl_term_b3167_1_rib_cplx -> EF-G.GDP + EF-Tu.GDP + RF1_mono_inact + RF3_mono.GDP_inact + Rrf_mono_inact + asp1_tRNA + b3167 [aa] + b3167_mRNA_2 + GDP C10H12N5O11P2 + 3 H+ + 3 Phosphate + rib_70. tl_term_b3167_1_rib2, no gene assigned.
- b3167_mRNA_2 -> b3167_mRNA_1 + b3167_min_slack + b3167_max_slack. b3167_CONV2, no gene assigned.
- RF2_mono + RF3_mono.GDP + Rrf_mono + rib_70_elo2_b3167_1_cplx <-> tl_term_b3167_1_rib_cplx2. tl_term_b3167_1_rib_RF2_1, no gene assigned.
- GTP C10H12N5O14P3 + 2 H2O + tl_term_b3167_1_rib_cplx2 -> EF-G.GDP + EF-Tu.GDP + RF2_mono_inact + RF3_mono.GDP_inact + Rrf_mono_inact + asp1_tRNA + b3167 [aa] + b3167_mRNA_2 + GDP C10H12N5O11P2 + 3 H+ + 3 Phosphate + rib_70. tl_term_b3167_1_rib_RF2_2, no gene assigned.
- 3 RF1_mono + 3 RF3_mono.GDP + 3 Rrf_mono + rib_70_elo2_b3167_3_cplx <-> tl_term_b3167_3_rib_cplx. tl_term_b3167_3_rib1, no gene assigned.
- 3 GTP C10H12N5O14P3 + 6 H2O + tl_term_b3167_3_rib_cplx -> 3 EF-G.GDP + 3 EF-Tu.GDP + 3 RF1_mono_inact + 3 RF3_mono.GDP_inact + 3 Rrf_mono_inact + 3 asp1_tRNA + 3 b3167 [aa] + b3167_mRNA_2 + 3 GDP C10H12N5O11P2 + 9 H+ + 9 Phosphate + 3 rib_70. tl_term_b3167_3_rib2, no gene assigned.
- 3 RF2_mono + 3 RF3_mono.GDP + 3 Rrf_mono + rib_70_elo2_b3167_3_cplx <-> tl_term_b3167_3_rib_cplx2. tl_term_b3167_3_rib_RF2_1, no gene assigned.
- 3 GTP C10H12N5O14P3 + 6 H2O + tl_term_b3167_3_rib_cplx2 -> 3 EF-G.GDP + 3 EF-Tu.GDP + 3 RF2_mono_inact + 3 RF3_mono.GDP_inact + 3 Rrf_mono_inact + 3 asp1_tRNA + 3 b3167 [aa] + b3167_mRNA_2 + 3 GDP C10H12N5O11P2 + 9 H+ + 9 Phosphate + 3 rib_70. tl_term_b3167_3_rib_RF2_2, no gene assigned.
- 7 RF1_mono + 7 RF3_mono.GDP + 7 Rrf_mono + rib_70_elo2_b3167_7_cplx <-> tl_term_b3167_7_rib_cplx. tl_term_b3167_7_rib1, no gene assigned.
- 7 GTP C10H12N5O14P3 + 14 H2O + tl_term_b3167_7_rib_cplx -> 7 EF-G.GDP + 7 EF-Tu.GDP + 7 RF1_mono_inact + 7 RF3_mono.GDP_inact + 7 Rrf_mono_inact + 7 asp1_tRNA + 7 b3167 [aa] + b3167_mRNA_2 + 7 GDP C10H12N5O11P2 + 21 H+ + 21 Phosphate + 7 rib_70. tl_term_b3167_7_rib2, no gene assigned.
- 7 RF2_mono + 7 RF3_mono.GDP + 7 Rrf_mono + rib_70_elo2_b3167_7_cplx <-> tl_term_b3167_7_rib_cplx2. tl_term_b3167_7_rib_RF2_1, no gene assigned.
- 7 GTP C10H12N5O14P3 + 14 H2O + tl_term_b3167_7_rib_cplx2 -> 7 EF-G.GDP + 7 EF-Tu.GDP + 7 RF2_mono_inact + 7 RF3_mono.GDP_inact + 7 Rrf_mono_inact + 7 asp1_tRNA + 7 b3167 [aa] + b3167_mRNA_2 + 7 GDP C10H12N5O11P2 + 21 H+ + 21 Phosphate + 7 rib_70. tl_term_b3167_7_rib_RF2_2, no gene assigned.
- RF1_mono + RF3_mono.GDP + Rrf_mono + rib_70_elo2_b3168_1_cplx <-> tl_term_b3168_1_rib_cplx. tl_term_b3168_1_rib1, no gene assigned.
- GTP C10H12N5O14P3 + 2 H2O + tl_term_b3168_1_rib_cplx -> EF-G.GDP + EF-Tu.GDP + RF1_mono_inact + RF3_mono.GDP_inact + Rrf_mono_inact + ala1_tRNA + b3168 [aa] + b3168_mRNA_2 + GDP C10H12N5O11P2 + 3 H+ + 3 Phosphate + rib_70. tl_term_b3168_1_rib2, no gene assigned.
- b3168_mRNA_2 -> b3168_mRNA_1 + b3168_min_slack + b3168_max_slack. b3168_CONV2, no gene assigned.
- RF2_mono + RF3_mono.GDP + Rrf_mono + rib_70_elo2_b3168_1_cplx <-> tl_term_b3168_1_rib_cplx2. tl_term_b3168_1_rib_RF2_1, no gene assigned.
- GTP C10H12N5O14P3 + 2 H2O + tl_term_b3168_1_rib_cplx2 -> EF-G.GDP + EF-Tu.GDP + RF2_mono_inact + RF3_mono.GDP_inact + Rrf_mono_inact + ala1_tRNA + b3168 [aa] + b3168_mRNA_2 + GDP C10H12N5O11P2 + 3 H+ + 3 Phosphate + rib_70. tl_term_b3168_1_rib_RF2_2, no gene assigned.
- 26 RF1_mono + 26 RF3_mono.GDP + 26 Rrf_mono + rib_70_elo2_b3168_26_cplx <-> tl_term_b3168_26_rib_cplx. tl_term_b3168_26_rib1, no gene assigned.
- 26 GTP C10H12N5O14P3 + 52 H2O + tl_term_b3168_26_rib_cplx -> 26 EF-G.GDP + 26 EF-Tu.GDP + 26 RF1_mono_inact + 26 RF3_mono.GDP_inact + 26 Rrf_mono_inact + 26 ala1_tRNA + 26 b3168 [aa] + b3168_mRNA_2 + 26 GDP C10H12N5O11P2 + 78 H+ + 78 Phosphate + 26 rib_70. tl_term_b3168_26_rib2, no gene assigned.
- 26 RF2_mono + 26 RF3_mono.GDP + 26 Rrf_mono + rib_70_elo2_b3168_26_cplx <-> tl_term_b3168_26_rib_cplx2. tl_term_b3168_26_rib_RF2_1, no gene assigned.
- 26 GTP C10H12N5O14P3 + 52 H2O + tl_term_b3168_26_rib_cplx2 -> 26 EF-G.GDP + 26 EF-Tu.GDP + 26 RF2_mono_inact + 26 RF3_mono.GDP_inact + 26 Rrf_mono_inact + 26 ala1_tRNA + 26 b3168 [aa] + b3168_mRNA_2 + 26 GDP C10H12N5O11P2 + 78 H+ + 78 Phosphate + 26 rib_70. tl_term_b3168_26_rib_RF2_2, no gene assigned.
- 52 RF1_mono + 52 RF3_mono.GDP + 52 Rrf_mono + rib_70_elo2_b3168_52_cplx <-> tl_term_b3168_52_rib_cplx. tl_term_b3168_52_rib1, no gene assigned.
- 52 GTP C10H12N5O14P3 + 104 H2O + tl_term_b3168_52_rib_cplx -> 52 EF-G.GDP + 52 EF-Tu.GDP + 52 RF1_mono_inact + 52 RF3_mono.GDP_inact + 52 Rrf_mono_inact + 52 ala1_tRNA + 52 b3168 [aa] + b3168_mRNA_2 + 52 GDP C10H12N5O11P2 + 156 H+ + 156 Phosphate + 52 rib_70. tl_term_b3168_52_rib2, no gene assigned.
- 52 RF2_mono + 52 RF3_mono.GDP + 52 Rrf_mono + rib_70_elo2_b3168_52_cplx <-> tl_term_b3168_52_rib_cplx2. tl_term_b3168_52_rib_RF2_1, no gene assigned.
- 52 GTP C10H12N5O14P3 + 104 H2O + tl_term_b3168_52_rib_cplx2 -> 52 EF-G.GDP + 52 EF-Tu.GDP + 52 RF2_mono_inact + 52 RF3_mono.GDP_inact + 52 Rrf_mono_inact + 52 ala1_tRNA + 52 b3168 [aa] + b3168_mRNA_2 + 52 GDP C10H12N5O11P2 + 156 H+ + 156 Phosphate + 52 rib_70. tl_term_b3168_52_rib_RF2_2, no gene assigned.
- 14 RF1_mono + 14 RF3_mono.GDP + 14 Rrf_mono + rib_70_elo2_b3169_14_cplx <-> tl_term_b3169_14_rib_cplx. tl_term_b3169_14_rib1, no gene assigned.
- 14 GTP C10H12N5O14P3 + 28 H2O + tl_term_b3169_14_rib_cplx -> 14 EF-G.GDP + 14 EF-Tu.GDP + 14 RF1_mono_inact + 14 RF3_mono.GDP_inact + 14 Rrf_mono_inact + 14 ala1_tRNA + 14 b3169 [aa] + b3169_mRNA_2 + 14 GDP C10H12N5O11P2 + 42 H+ + 42 Phosphate + 14 rib_70. tl_term_b3169_14_rib2, no gene assigned.
- b3169_mRNA_2 -> b3169_mRNA_1 + b3169_min_slack + b3169_max_slack. b3169_CONV2, no gene assigned.
- 14 RF2_mono + 14 RF3_mono.GDP + 14 Rrf_mono + rib_70_elo2_b3169_14_cplx <-> tl_term_b3169_14_rib_cplx2. tl_term_b3169_14_rib_RF2_1, no gene assigned.
- 14 GTP C10H12N5O14P3 + 28 H2O + tl_term_b3169_14_rib_cplx2 -> 14 EF-G.GDP + 14 EF-Tu.GDP + 14 RF2_mono_inact + 14 RF3_mono.GDP_inact + 14 Rrf_mono_inact + 14 ala1_tRNA + 14 b3169 [aa] + b3169_mRNA_2 + 14 GDP C10H12N5O11P2 + 42 H+ + 42 Phosphate + 14 rib_70. tl_term_b3169_14_rib_RF2_2, no gene assigned.
- RF1_mono + RF3_mono.GDP + Rrf_mono + rib_70_elo2_b3169_1_cplx <-> tl_term_b3169_1_rib_cplx. tl_term_b3169_1_rib1, no gene assigned.
- GTP C10H12N5O14P3 + 2 H2O + tl_term_b3169_1_rib_cplx -> EF-G.GDP + EF-Tu.GDP + RF1_mono_inact + RF3_mono.GDP_inact + Rrf_mono_inact + ala1_tRNA + b3169 [aa] + b3169_mRNA_2 + GDP C10H12N5O11P2 + 3 H+ + 3 Phosphate + rib_70. tl_term_b3169_1_rib2, no gene assigned.
- RF2_mono + RF3_mono.GDP + Rrf_mono + rib_70_elo2_b3169_1_cplx <-> tl_term_b3169_1_rib_cplx2. tl_term_b3169_1_rib_RF2_1, no gene assigned.
- GTP C10H12N5O14P3 + 2 H2O + tl_term_b3169_1_rib_cplx2 -> EF-G.GDP + EF-Tu.GDP + RF2_mono_inact + RF3_mono.GDP_inact + Rrf_mono_inact + ala1_tRNA + b3169 [aa] + b3169_mRNA_2 + GDP C10H12N5O11P2 + 3 H+ + 3 Phosphate + rib_70. tl_term_b3169_1_rib_RF2_2, no gene assigned.
- 29 RF1_mono + 29 RF3_mono.GDP + 29 Rrf_mono + rib_70_elo2_b3169_29_cplx <-> tl_term_b3169_29_rib_cplx. tl_term_b3169_29_rib1, no gene assigned.
- 29 GTP C10H12N5O14P3 + 58 H2O + tl_term_b3169_29_rib_cplx -> 29 EF-G.GDP + 29 EF-Tu.GDP + 29 RF1_mono_inact + 29 RF3_mono.GDP_inact + 29 Rrf_mono_inact + 29 ala1_tRNA + 29 b3169 [aa] + b3169_mRNA_2 + 29 GDP C10H12N5O11P2 + 87 H+ + 87 Phosphate + 29 rib_70. tl_term_b3169_29_rib2, no gene assigned.
- 29 RF2_mono + 29 RF3_mono.GDP + 29 Rrf_mono + rib_70_elo2_b3169_29_cplx <-> tl_term_b3169_29_rib_cplx2. tl_term_b3169_29_rib_RF2_1, no gene assigned.
- 29 GTP C10H12N5O14P3 + 58 H2O + tl_term_b3169_29_rib_cplx2 -> 29 EF-G.GDP + 29 EF-Tu.GDP + 29 RF2_mono_inact + 29 RF3_mono.GDP_inact + 29 Rrf_mono_inact + 29 ala1_tRNA + 29 b3169 [aa] + b3169_mRNA_2 + 29 GDP C10H12N5O11P2 + 87 H+ + 87 Phosphate + 29 rib_70. tl_term_b3169_29_rib_RF2_2, no gene assigned.
- RF1_mono + RF3_mono.GDP + Rrf_mono + rib_70_elo2_b3170_1_cplx <-> tl_term_b3170_1_rib_cplx. tl_term_b3170_1_rib1, no gene assigned.
- GTP C10H12N5O14P3 + 2 H2O + tl_term_b3170_1_rib_cplx -> EF-G.GDP + EF-Tu.GDP + RF1_mono_inact + RF3_mono.GDP_inact + Rrf_mono_inact + b3170 [aa] + b3170_mRNA_2 + GDP C10H12N5O11P2 + 3 H+ + phe1_tRNA + 3 Phosphate + rib_70. tl_term_b3170_1_rib2, no gene assigned.
- b3170_mRNA_2 -> b3170_mRNA_1 + b3170_min_slack + b3170_max_slack. b3170_CONV2, no gene assigned.
- RF2_mono + RF3_mono.GDP + Rrf_mono + rib_70_elo2_b3170_1_cplx <-> tl_term_b3170_1_rib_cplx2. tl_term_b3170_1_rib_RF2_1, no gene assigned.
- GTP C10H12N5O14P3 + 2 H2O + tl_term_b3170_1_rib_cplx2 -> EF-G.GDP + EF-Tu.GDP + RF2_mono_inact + RF3_mono.GDP_inact + Rrf_mono_inact + b3170 [aa] + b3170_mRNA_2 + GDP C10H12N5O11P2 + 3 H+ + phe1_tRNA + 3 Phosphate + rib_70. tl_term_b3170_1_rib_RF2_2, no gene assigned.
- 4 RF1_mono + 4 RF3_mono.GDP + 4 Rrf_mono + rib_70_elo2_b3170_4_cplx <-> tl_term_b3170_4_rib_cplx. tl_term_b3170_4_rib1, no gene assigned.
- 4 GTP C10H12N5O14P3 + 8 H2O + tl_term_b3170_4_rib_cplx -> 4 EF-G.GDP + 4 EF-Tu.GDP + 4 RF1_mono_inact + 4 RF3_mono.GDP_inact + 4 Rrf_mono_inact + 4 b3170 [aa] + b3170_mRNA_2 + 4 GDP C10H12N5O11P2 + 12 H+ + 4 phe1_tRNA + 12 Phosphate + 4 rib_70. tl_term_b3170_4_rib2, no gene assigned.
- 4 RF2_mono + 4 RF3_mono.GDP + 4 Rrf_mono + rib_70_elo2_b3170_4_cplx <-> tl_term_b3170_4_rib_cplx2. tl_term_b3170_4_rib_RF2_1, no gene assigned.
- 4 GTP C10H12N5O14P3 + 8 H2O + tl_term_b3170_4_rib_cplx2 -> 4 EF-G.GDP + 4 EF-Tu.GDP + 4 RF2_mono_inact + 4 RF3_mono.GDP_inact + 4 Rrf_mono_inact + 4 b3170 [aa] + b3170_mRNA_2 + 4 GDP C10H12N5O11P2 + 12 H+ + 4 phe1_tRNA + 12 Phosphate + 4 rib_70. tl_term_b3170_4_rib_RF2_2, no gene assigned.
- 8 RF1_mono + 8 RF3_mono.GDP + 8 Rrf_mono + rib_70_elo2_b3170_8_cplx <-> tl_term_b3170_8_rib_cplx. tl_term_b3170_8_rib1, no gene assigned.
- 8 GTP C10H12N5O14P3 + 16 H2O + tl_term_b3170_8_rib_cplx -> 8 EF-G.GDP + 8 EF-Tu.GDP + 8 RF1_mono_inact + 8 RF3_mono.GDP_inact + 8 Rrf_mono_inact + 8 b3170 [aa] + b3170_mRNA_2 + 8 GDP C10H12N5O11P2 + 24 H+ + 8 phe1_tRNA + 24 Phosphate + 8 rib_70. tl_term_b3170_8_rib2, no gene assigned.
- 8 RF2_mono + 8 RF3_mono.GDP + 8 Rrf_mono + rib_70_elo2_b3170_8_cplx <-> tl_term_b3170_8_rib_cplx2. tl_term_b3170_8_rib_RF2_1, no gene assigned.
- 8 GTP C10H12N5O14P3 + 16 H2O + tl_term_b3170_8_rib_cplx2 -> 8 EF-G.GDP + 8 EF-Tu.GDP + 8 RF2_mono_inact + 8 RF3_mono.GDP_inact + 8 Rrf_mono_inact + 8 b3170 [aa] + b3170_mRNA_2 + 8 GDP C10H12N5O11P2 + 24 H+ + 8 phe1_tRNA + 24 Phosphate + 8 rib_70. tl_term_b3170_8_rib_RF2_2, no gene assigned.
- 13 RF1_mono + 13 RF3_mono.GDP + 13 Rrf_mono + rib_70_elo2_b3172_13_cplx <-> tl_term_b3172_13_rib_cplx. tl_term_b3172_13_rib1, no gene assigned.
- 13 GTP C10H12N5O14P3 + 26 H2O + tl_term_b3172_13_rib_cplx -> 13 EF-G.GDP + 13 EF-Tu.GDP + 13 RF1_mono_inact + 13 RF3_mono.GDP_inact + 13 Rrf_mono_inact + 13 b3172 [aa] + b3172_mRNA_2 + 13 GDP C10H12N5O11P2 + 13 gln1_tRNA + 39 H+ + 39 Phosphate + 13 rib_70. tl_term_b3172_13_rib2, no gene assigned.
- b3172_mRNA_2 -> b3172_mRNA_1 + b3172_min_slack + b3172_max_slack. b3172_CONV2, no gene assigned.
- 13 RF2_mono + 13 RF3_mono.GDP + 13 Rrf_mono + rib_70_elo2_b3172_13_cplx <-> tl_term_b3172_13_rib_cplx2. tl_term_b3172_13_rib_RF2_1, no gene assigned.
- 13 GTP C10H12N5O14P3 + 26 H2O + tl_term_b3172_13_rib_cplx2 -> 13 EF-G.GDP + 13 EF-Tu.GDP + 13 RF2_mono_inact + 13 RF3_mono.GDP_inact + 13 Rrf_mono_inact + 13 b3172 [aa] + b3172_mRNA_2 + 13 GDP C10H12N5O11P2 + 13 gln1_tRNA + 39 H+ + 39 Phosphate + 13 rib_70. tl_term_b3172_13_rib_RF2_2, no gene assigned.
- RF1_mono + RF3_mono.GDP + Rrf_mono + rib_70_elo2_b3172_1_cplx <-> tl_term_b3172_1_rib_cplx. tl_term_b3172_1_rib1, no gene assigned.
- GTP C10H12N5O14P3 + 2 H2O + tl_term_b3172_1_rib_cplx -> EF-G.GDP + EF-Tu.GDP + RF1_mono_inact + RF3_mono.GDP_inact + Rrf_mono_inact + b3172 [aa] + b3172_mRNA_2 + GDP C10H12N5O11P2 + gln1_tRNA + 3 H+ + 3 Phosphate + rib_70. tl_term_b3172_1_rib2, no gene assigned.
- RF2_mono + RF3_mono.GDP + Rrf_mono + rib_70_elo2_b3172_1_cplx <-> tl_term_b3172_1_rib_cplx2. tl_term_b3172_1_rib_RF2_1, no gene assigned.
- GTP C10H12N5O14P3 + 2 H2O + tl_term_b3172_1_rib_cplx2 -> EF-G.GDP + EF-Tu.GDP + RF2_mono_inact + RF3_mono.GDP_inact + Rrf_mono_inact + b3172 [aa] + b3172_mRNA_2 + GDP C10H12N5O11P2 + gln1_tRNA + 3 H+ + 3 Phosphate + rib_70. tl_term_b3172_1_rib_RF2_2, no gene assigned.
- 26 RF1_mono + 26 RF3_mono.GDP + 26 Rrf_mono + rib_70_elo2_b3172_26_cplx <-> tl_term_b3172_26_rib_cplx. tl_term_b3172_26_rib1, no gene assigned.
- 26 GTP C10H12N5O14P3 + 52 H2O + tl_term_b3172_26_rib_cplx -> 26 EF-G.GDP + 26 EF-Tu.GDP + 26 RF1_mono_inact + 26 RF3_mono.GDP_inact + 26 Rrf_mono_inact + 26 b3172 [aa] + b3172_mRNA_2 + 26 GDP C10H12N5O11P2 + 26 gln1_tRNA + 78 H+ + 78 Phosphate + 26 rib_70. tl_term_b3172_26_rib2, no gene assigned.
- 26 RF2_mono + 26 RF3_mono.GDP + 26 Rrf_mono + rib_70_elo2_b3172_26_cplx <-> tl_term_b3172_26_rib_cplx2. tl_term_b3172_26_rib_RF2_1, no gene assigned.
- 26 GTP C10H12N5O14P3 + 52 H2O + tl_term_b3172_26_rib_cplx2 -> 26 EF-G.GDP + 26 EF-Tu.GDP + 26 RF2_mono_inact + 26 RF3_mono.GDP_inact + 26 Rrf_mono_inact + 26 b3172 [aa] + b3172_mRNA_2 + 26 GDP C10H12N5O11P2 + 26 gln1_tRNA + 78 H+ + 78 Phosphate + 26 rib_70. tl_term_b3172_26_rib_RF2_2, no gene assigned.
- 13 RF1_mono + 13 RF3_mono.GDP + 13 Rrf_mono + rib_70_elo2_b3176_13_cplx <-> tl_term_b3176_13_rib_cplx. tl_term_b3176_13_rib1, no gene assigned.
- 13 GTP C10H12N5O14P3 + 26 H2O + tl_term_b3176_13_rib_cplx -> 13 EF-G.GDP + 13 EF-Tu.GDP + 13 RF1_mono_inact + 13 RF3_mono.GDP_inact + 13 Rrf_mono_inact + 13 b3176 [aa] + b3176_mRNA_2 + 13 GDP C10H12N5O11P2 + 39 H+ + 39 Phosphate + 13 rib_70 + 13 val3_tRNA. tl_term_b3176_13_rib2, no gene assigned.
- b3176_mRNA_2 -> b3176_mRNA_1 + b3176_min_slack + b3176_max_slack. b3176_CONV2, no gene assigned.
- 13 RF2_mono + 13 RF3_mono.GDP + 13 Rrf_mono + rib_70_elo2_b3176_13_cplx <-> tl_term_b3176_13_rib_cplx2. tl_term_b3176_13_rib_RF2_1, no gene assigned.
- 13 GTP C10H12N5O14P3 + 26 H2O + tl_term_b3176_13_rib_cplx2 -> 13 EF-G.GDP + 13 EF-Tu.GDP + 13 RF2_mono_inact + 13 RF3_mono.GDP_inact + 13 Rrf_mono_inact + 13 b3176 [aa] + b3176_mRNA_2 + 13 GDP C10H12N5O11P2 + 39 H+ + 39 Phosphate + 13 rib_70 + 13 val3_tRNA. tl_term_b3176_13_rib_RF2_2, no gene assigned.
- RF1_mono + RF3_mono.GDP + Rrf_mono + rib_70_elo2_b3176_1_cplx <-> tl_term_b3176_1_rib_cplx. tl_term_b3176_1_rib1, no gene assigned.
- GTP C10H12N5O14P3 + 2 H2O + tl_term_b3176_1_rib_cplx -> EF-G.GDP + EF-Tu.GDP + RF1_mono_inact + RF3_mono.GDP_inact + Rrf_mono_inact + b3176 [aa] + b3176_mRNA_2 + GDP C10H12N5O11P2 + 3 H+ + 3 Phosphate + rib_70 + val3_tRNA. tl_term_b3176_1_rib2, no gene assigned.
- RF2_mono + RF3_mono.GDP + Rrf_mono + rib_70_elo2_b3176_1_cplx <-> tl_term_b3176_1_rib_cplx2. tl_term_b3176_1_rib_RF2_1, no gene assigned.
- GTP C10H12N5O14P3 + 2 H2O + tl_term_b3176_1_rib_cplx2 -> EF-G.GDP + EF-Tu.GDP + RF2_mono_inact + RF3_mono.GDP_inact + Rrf_mono_inact + b3176 [aa] + b3176_mRNA_2 + GDP C10H12N5O11P2 + 3 H+ + 3 Phosphate + rib_70 + val3_tRNA. tl_term_b3176_1_rib_RF2_2, no gene assigned.
- 26 RF1_mono + 26 RF3_mono.GDP + 26 Rrf_mono + rib_70_elo2_b3176_26_cplx <-> tl_term_b3176_26_rib_cplx. tl_term_b3176_26_rib1, no gene assigned.
- 26 GTP C10H12N5O14P3 + 52 H2O + tl_term_b3176_26_rib_cplx -> 26 EF-G.GDP + 26 EF-Tu.GDP + 26 RF1_mono_inact + 26 RF3_mono.GDP_inact + 26 Rrf_mono_inact + 26 b3176 [aa] + b3176_mRNA_2 + 26 GDP C10H12N5O11P2 + 78 H+ + 78 Phosphate + 26 rib_70 + 26 val3_tRNA. tl_term_b3176_26_rib2, no gene assigned.
- 26 RF2_mono + 26 RF3_mono.GDP + 26 Rrf_mono + rib_70_elo2_b3176_26_cplx <-> tl_term_b3176_26_rib_cplx2. tl_term_b3176_26_rib_RF2_1, no gene assigned.
- 26 GTP C10H12N5O14P3 + 52 H2O + tl_term_b3176_26_rib_cplx2 -> 26 EF-G.GDP + 26 EF-Tu.GDP + 26 RF2_mono_inact + 26 RF3_mono.GDP_inact + 26 Rrf_mono_inact + 26 b3176 [aa] + b3176_mRNA_2 + 26 GDP C10H12N5O11P2 + 78 H+ + 78 Phosphate + 26 rib_70 + 26 val3_tRNA. tl_term_b3176_26_rib_RF2_2, no gene assigned.
- 16 RF1_mono + 16 RF3_mono.GDP + 16 Rrf_mono + rib_70_elo2_b3177_16_cplx <-> tl_term_b3177_16_rib_cplx. tl_term_b3177_16_rib1, no gene assigned.
- 16 GTP C10H12N5O14P3 + 32 H2O + tl_term_b3177_16_rib_cplx -> 16 EF-G.GDP + 16 EF-Tu.GDP + 16 RF1_mono_inact + 16 RF3_mono.GDP_inact + 16 Rrf_mono_inact + 16 b3177 [aa] + b3177_mRNA_2 + 16 GDP C10H12N5O11P2 + 16 glu1_tRNA + 48 H+ + 48 Phosphate + 16 rib_70. tl_term_b3177_16_rib2, no gene assigned.
- b3177_mRNA_2 -> b3177_mRNA_1 + b3177_min_slack + b3177_max_slack. b3177_CONV2, no gene assigned.
- 16 RF2_mono + 16 RF3_mono.GDP + 16 Rrf_mono + rib_70_elo2_b3177_16_cplx <-> tl_term_b3177_16_rib_cplx2. tl_term_b3177_16_rib_RF2_1, no gene assigned.
- 16 GTP C10H12N5O14P3 + 32 H2O + tl_term_b3177_16_rib_cplx2 -> 16 EF-G.GDP + 16 EF-Tu.GDP + 16 RF2_mono_inact + 16 RF3_mono.GDP_inact + 16 Rrf_mono_inact + 16 b3177 [aa] + b3177_mRNA_2 + 16 GDP C10H12N5O11P2 + 16 glu1_tRNA + 48 H+ + 48 Phosphate + 16 rib_70. tl_term_b3177_16_rib_RF2_2, no gene assigned.
- RF1_mono + RF3_mono.GDP + Rrf_mono + rib_70_elo2_b3177_1_cplx <-> tl_term_b3177_1_rib_cplx. tl_term_b3177_1_rib1, no gene assigned.
- GTP C10H12N5O14P3 + 2 H2O + tl_term_b3177_1_rib_cplx -> EF-G.GDP + EF-Tu.GDP + RF1_mono_inact + RF3_mono.GDP_inact + Rrf_mono_inact + b3177 [aa] + b3177_mRNA_2 + GDP C10H12N5O11P2 + glu1_tRNA + 3 H+ + 3 Phosphate + rib_70. tl_term_b3177_1_rib2, no gene assigned.
- RF2_mono + RF3_mono.GDP + Rrf_mono + rib_70_elo2_b3177_1_cplx <-> tl_term_b3177_1_rib_cplx2. tl_term_b3177_1_rib_RF2_1, no gene assigned.
- GTP C10H12N5O14P3 + 2 H2O + tl_term_b3177_1_rib_cplx2 -> EF-G.GDP + EF-Tu.GDP + RF2_mono_inact + RF3_mono.GDP_inact + Rrf_mono_inact + b3177 [aa] + b3177_mRNA_2 + GDP C10H12N5O11P2 + glu1_tRNA + 3 H+ + 3 Phosphate + rib_70. tl_term_b3177_1_rib_RF2_2, no gene assigned.
- 8 RF1_mono + 8 RF3_mono.GDP + 8 Rrf_mono + rib_70_elo2_b3177_8_cplx <-> tl_term_b3177_8_rib_cplx. tl_term_b3177_8_rib1, no gene assigned.
- 8 GTP C10H12N5O14P3 + 16 H2O + tl_term_b3177_8_rib_cplx -> 8 EF-G.GDP + 8 EF-Tu.GDP + 8 RF1_mono_inact + 8 RF3_mono.GDP_inact + 8 Rrf_mono_inact + 8 b3177 [aa] + b3177_mRNA_2 + 8 GDP C10H12N5O11P2 + 8 glu1_tRNA + 24 H+ + 24 Phosphate + 8 rib_70. tl_term_b3177_8_rib2, no gene assigned.
- 8 RF2_mono + 8 RF3_mono.GDP + 8 Rrf_mono + rib_70_elo2_b3177_8_cplx <-> tl_term_b3177_8_rib_cplx2. tl_term_b3177_8_rib_RF2_1, no gene assigned.
- 8 GTP C10H12N5O14P3 + 16 H2O + tl_term_b3177_8_rib_cplx2 -> 8 EF-G.GDP + 8 EF-Tu.GDP + 8 RF2_mono_inact + 8 RF3_mono.GDP_inact + 8 Rrf_mono_inact + 8 b3177 [aa] + b3177_mRNA_2 + 8 GDP C10H12N5O11P2 + 8 glu1_tRNA + 24 H+ + 24 Phosphate + 8 rib_70. tl_term_b3177_8_rib_RF2_2, no gene assigned.
- 18 RF1_mono + 18 RF3_mono.GDP + 18 Rrf_mono + rib_70_elo2_b3178_18_cplx <-> tl_term_b3178_18_rib_cplx. tl_term_b3178_18_rib1, no gene assigned.
- 18 GTP C10H12N5O14P3 + 36 H2O + tl_term_b3178_18_rib_cplx -> 18 EF-G.GDP + 18 EF-Tu.GDP + 18 RF1_mono_inact + 18 RF3_mono.GDP_inact + 18 Rrf_mono_inact + 18 b3178 [aa] + b3178_mRNA_2 + 18 GDP C10H12N5O11P2 + 54 H+ + 18 lys1_tRNA + 54 Phosphate + 18 rib_70. tl_term_b3178_18_rib2, no gene assigned.